The Consensus Genome-Scale Metabolic Model of Yeast (hongzhonglu/digital_cell_course): Pyrimidine metabolism
Organism: Saccharomyces cerevisiae S288C
45 reactions and 23 genes.

- 2 ATP + bicarbonate + H2O + L-glutamine -> 2 ADP + carbamoyl phosphate + 2 H+ + L-glutamate + phosphate in the cytoplasm. carbamoyl-phosphate synthase (glutamine-hydrolysing) (EC 2.1.3.2, 6.3.5.5), encoded by URA2 [YJL130C] and CPA2 [YJR109C] and CPA1 [YOR303W].
- carbamoyl phosphate + L-aspartate -> H+ + N-carbamoyl-L-aspartate + phosphate in the cytoplasm. aspartate carbamoyltransferase (EC 2.1.3.2, 6.3.5.5), encoded by URA2 [YJL130C].
- (S)-dihydroorotate + H2O <-> H+ + N-carbamoyl-L-aspartate in the cytoplasm. dihydroorotase (EC 3.5.2.3), encoded by URA4 [YLR420W]. PMID 2897615.
- dCMP + H+ + H2O <-> ammonium + dUMP in the cytoplasm. dCMP deaminase (EC 3.5.4.12), encoded by DCD1 [YHR144C].
- 5,10-methylenetetrahydrofolate + dUMP -> dihydrofolic acid + dTMP in the cytoplasm. thymidylate synthase (EC 2.1.1.45), encoded by CDC21 [YOR074C].
- dTMP + H2O -> phosphate + thymidine in the cytoplasm. 5'-nucleotidase (dTMP), encoded by YGK1 [YGL101W] or YBR242W.
- ATP + thymidine -> ADP + dTMP + H+ in the cytoplasm. thymidine kinase (ATP:thymidine), no gene assigned.
- ATP + dUMP -> ADP + dUDP in the cytoplasm. uridylate kinase (dUMP) (EC 2.7.4.14), encoded by URA6 [YKL024C].
- ATP + dUDP <-> ADP + dUTP in the cytoplasm. nucleoside diphosphate kinase (EC 2.7.4.6), encoded by YNK1 [YKL067W].
- dUTP + H2O -> diphosphate + dUMP + H+ in the cytoplasm. dUTP diphosphatase (EC 3.6.1.23), encoded by HAM1 [YJR069C] or DUT1 [YBR252W].
- dUMP + H2O -> 2'-deoxyuridine + phosphate in the cytoplasm. 5'-nucleotidase (dUMP), no gene assigned.
- 2'-deoxyuridine + ATP -> ADP + dUMP + H+ in the cytoplasm. deoxyuridine kinase (ATP:deoxyuridine), no gene assigned.
- (S)-dihydroorotate + fumarate -> orotate + succinate in the cytoplasm. dihydoorotic acid dehydrogenase (EC 1.3.98.1), encoded by URA1 [YKL216W]. PMID 1409592.
- diphosphate + orotidine 5'-(dihydrogen phosphate) <-> orotate + PRPP in the cytoplasm. orotate phosphoribosyltransferase (EC 2.4.2.10), encoded by URA5 [YML106W] or URA10 [YMR271C].
- ATP + dTDP -> ADP + dTTP in the cytoplasm. nucleoside diphosphate kinase (EC 2.7.4.6), encoded by YNK1 [YKL067W].
- ATP + UDP -> ADP + UTP in the cytoplasm. nucleoside-diphosphate kinase (ATP:UDP) (EC 2.7.4.6), encoded by YNK1 [YKL067W].
- ammonium + ATP + UTP -> ADP + CTP + 2 H+ + phosphate in the cytoplasm. CTP synthase (NH3) (EC 6.3.4.2), encoded by URA7 [YBL039C] or URA8 [YJR103W].
- CTP + H+ + TRX1 -> dCTP + H2O + TRX1 disulphide in the cytoplasm. ribonucleoside-triphosphate reductase (CTP), encoded by TRX2 [YGR209C]. alternative MetaNetX ID MNXR137378 (PR #220) | model.S(601,742) curated (PR #222)
- H+ + UTP + TRX1 -> dUTP + H2O + TRX1 disulphide in the cytoplasm. ribonucleoside-triphosphate reductase (UTP), encoded by TRX2 [YGR209C]. alternative MetaNetX ID MNXR137379 (PR #220) | model.S(601,744) curated (PR #222)
- H+ + orotidine 5'-(dihydrogen phosphate) -> carbon dioxide + UMP in the cytoplasm. orotidine-5'-phosphate decarboxylase (EC 4.1.1.23), encoded by URA3 [YEL021W].
- ATP + UMP -> ADP + UDP in the cytoplasm. UMP kinase (EC 2.7.4.14), encoded by URA6 [YKL024C].
- ATP + UMP -> ADP + UDP in the nucleus. UMP kinase (EC 2.7.4.14), encoded by URA6 [YKL024C].
- ATP + dUMP -> ADP + dUDP in the nucleus. uridylate kinase (dUMP) (EC 2.7.4.14), encoded by URA6 [YKL024C].
- dCMP + H2O -> deoxycytidine + phosphate in the cytoplasm. 5'-nucleotidase (dCMP), encoded by YGK1 [YGL101W] or YBR242W.
- CMP + H2O -> cytosine + ribose-5-phosphate in the cytoplasm. CMP nucleosidase, no gene assigned.
- ATP + CMP -> ADP + CDP in the cytoplasm. cytidylate kinase (CMP), encoded by URA6 [YKL024C].
- ATP + CDP -> ADP + CTP in the cytoplasm. nucleoside diphosphate kinase (EC 2.7.4.6), encoded by YNK1 [YKL067W].
- CDP + H+ + TRX1 -> dCDP + H2O + TRX1 disulphide in the cytoplasm. ribonucleotide reductase (EC 1.17.4.1), encoded by RNR1 [YER070W] or RNR4 [YGR180C] or RNR3 [YIL066C] or RNR2 [YJL026W]. alternative MetaNetX ID MNXR137339 (PR #220) | model.S(601,747) curated (PR #222)
- ATP + dCDP -> ADP + dCTP in the cytoplasm. nucleoside diphosphate kinase (EC 2.7.4.6), encoded by YNK1 [YKL067W].
- ATP + dCMP <-> ADP + dCDP in the cytoplasm. cytidylate kinase (dCMP), encoded by URA6 [YKL024C].
- H2O + uridine 2'-phosphate -> phosphate + uridine in the cytoplasm. alkaline phosphatase (EC 3.1.3.-), no gene assigned. added after the Biolog update (PR #149); rhea:37355;uridine 2'-phosphate_P Source
- phosphate + uridine <-> alpha-D-ribose 1-phosphate(2-) + uracil in the cytoplasm. pyrimidine-nucleoside phosphorylase (uracil), no gene assigned.
- H2O + 3'-UMP -> phosphate + uridine in the cytoplasm. Uridine 3'-monophosphate phosphohydrolase (EC 3.1.3.6), no gene assigned. added after the Biolog update (PR #149); rhea:27890;3'-UMP_P Source
- H2O + cytidine 2'-phosphate -> cytidine + phosphate in the cytoplasm. alkaline phosphatase (EC 3.1.3.-), no gene assigned. added after the Biolog update (PR #149); rhea:37351;cytidine 2'-phosphate_P Source
- H2O + thymidine 3'-monophosphate -> phosphate + thymidine in the cytoplasm. deoxynucleotide 3'-phosphatase (EC 3.1.3.34), no gene assigned. added after the Biolog update (PR #149); rhea:37247;thymidine 3'-monophosphate_P Source
- H2O + thymidine 5'-monophosphate -> phosphate + thymidine in the cytoplasm. nucleotide-specific phosphatase (thymidine 5'-monophosphate), no gene assigned. added after the Biolog update (PR #149); thymidine 5'-monophosphate_P Source
- ATP + CDP -> ADP + CTP in the mitochondrion. nucleoside diphosphate kinase (EC 2.7.4.6), encoded by YNK1 [YKL067W]. New rxns from databases curation (PR #304)
- ATP + dADP -> ADP + dATP in the mitochondrion. nucleoside diphosphate kinase (EC 2.7.4.6), encoded by YNK1 [YKL067W]. New rxns from databases curation (PR #304)
- ATP + dCDP -> ADP + dCTP in the mitochondrion. nucleoside diphosphate kinase (EC 2.7.4.6), encoded by YNK1 [YKL067W]. New rxns from databases curation (PR #304)
- ATP + dGDP -> ADP + dGTP in the mitochondrion. nucleoside diphosphate kinase (EC 2.7.4.6), encoded by YNK1 [YKL067W]. New rxns from databases curation (PR #304)
- ATP + dTDP -> ADP + dTTP in the mitochondrion. nucleoside diphosphate kinase (EC 2.7.4.6), encoded by YNK1 [YKL067W]. New rxns from databases curation (PR #304)
- ATP + GDP -> ADP + GTP in the mitochondrion. nucleoside diphosphate kinase (EC 2.7.4.6), encoded by YNK1 [YKL067W]. New rxns from databases curation (PR #304)
- ATP + IDP -> ADP + ITP in the mitochondrion. nucleoside diphosphate kinase (EC 2.7.4.6), encoded by YNK1 [YKL067W]. New rxns from databases curation (PR #304)
- ATP + dIDP <-> ADP + dITP in the mitochondrion. nucleoside diphosphate kinase (EC 2.7.4.6), encoded by YNK1 [YKL067W]. New rxns from databases curation (PR #304)
- ATP + dUDP <-> ADP + dUTP in the mitochondrion. nucleoside diphosphate kinase (EC 2.7.4.6), encoded by YNK1 [YKL067W]. New rxns from databases curation (PR #304)